A KEGG organism pathway
Organism: Erysipelothrix rhusiopathiae SY1027 (Prokaryotes > Bacteria > other Bacillota > Erysipelothrix)
Derived from the reference map by orthology, which does not show that the pathway is active here.
Only part of this genome's gene assignments is listed here.

Reactions:
N4-Acetylaminobutanal => 4-Acetamidobutanoate. N4-Acetylaminobutanal + NAD+ + H2O <=> 4-Acetamidobutanoate + NADH + H+ (R05050, EC 1.2.1.3). Catalysed by aldehyde dehydrogenase (NAD+): K210_06850.
L-Glutamate => L-Glutamyl 5-phosphate. ATP + L-Glutamate <=> ADP + L-Glutamyl 5-phosphate (R00239, EC 2.7.2.11). Catalysed by glutamate 5-kinase: K210_07345.
4-Aminobutyraldehyde => 4-Aminobutanoate. 4-Aminobutyraldehyde + NADP+ + H2O <=> 4-Aminobutanoate + NADPH + H+ (R01986, EC 1.2.1.3). Catalysed by aldehyde dehydrogenase (NAD+): K210_06850.
4-Aminobutyraldehyde => 4-Aminobutanoate. 4-Aminobutyraldehyde + NAD+ + H2O <=> 4-Aminobutanoate + NADH + H+ (R02549, EC 1.2.1.3). Catalysed by aldehyde dehydrogenase (NAD+): K210_06850.

Name of this pathway: Arginine and proline metabolism - Erysipelothrix rhusiopathiae SY1027
KEGG pathway ers00330
Class: Metabolism > Amino acid metabolism

Modules complete in this genome:
Proline biosynthesis, glutamate => proline (M00015)
